# Cardiolipin Biosynthesis CL(18:2(9Z,12Z)/18:1(9Z)/22:6(4Z,7Z,10Z,13Z,16Z,19Z)/18:2(9Z,12Z)) (SMP0094861, PW095882)

Organism: Rattus norvegicus
Category: Metabolic

## Summary
Cardiolipin (CL) is an important component of the inner mitochondrial membrane where it constitutes about 20% of the total lipid composition. It is essential for the optimal function of numerous enzymes that are involved in mitochondrial energy metabolism (Wikipedia). Cardiolipin biosynthesis occurs mainly in the mitochondria, but there also exists an alternative synthesis route for CDP-diacylglycerol that takes place in the endoplasmic reticulum. This second route may supplement this pathway. All membrane-localized enzymes are coloured dark green in the image. First, dihydroxyacetone phosphate (or glycerone phosphate) from glycolysis is used by the cytosolic enzyme glycerol-3-phosphate dehydrogenase [NAD(+)] to synthesize sn-glycerol 3-phosphate. Second, the mitochondrial outer membrane enzyme glycerol-3-phosphate acyltransferase esterifies an acyl-group to the sn-1 position of sn-glycerol 3-phosphate to form 1-acyl-sn-glycerol 3-phosphate (lysophosphatidic acid or LPA). Third, the enzyme 1-acyl-sn-glycerol-3-phosphate acyltransferase converts LPA into phosphatidic acid (PA or 1,2-diacyl-sn-glycerol 3-phosphate) by esterifying an acyl-group to the sn-2 position of the glycerol backbone. PA is then transferred to the inner mitochondrial membrane to continue cardiolipin synthesis. Fourth, magnesium-dependent phosphatidate cytidylyltransferase catalyzes the conversion of PA into CDP-diacylglycerol. Fifth, CDP-diacylglycerol--glycerol-3-phosphate 3-phosphatidyltransferase synthesizes phosphatidylglycerophosphate (PGP). Sixth, phosphatidylglycerophosphatase and protein-tyrosine phosphatase dephosphorylates PGP to form phosphatidylglycerol (PG). Last, cardiolipin synthase catalyzes the synthesis of cardiolipin by transferring a phosphatidyl group from a second CDP-diacylglycerol to PG. It requires a divalent metal cation cofactor.

## Proteins
Phosphatidate cytidylyltransferase (Cds2, G3V8W2); Phosphatidylglycerophosphatase and protein-tyrosine phosphatase 1 (Ptpmt1, G3V7B6); CDP-diacylglycerol--glycerol-3-phosphate 3-phosphatidyltransferase (Pgs1, D4A5W8); Cardiolipin synthase (CMP-forming) (Crls1, Q5U2V5); Glycerol-3-phosphate dehydrogenase [NAD(+)] (Gpd1l, D3ZAP9); Glycerol-3-phosphate acyltransferase 2, mitochondrial (Gpat2, D3ZI76); 1-acylglycerol-3-phosphate O-acyltransferase 1

## Metabolites
CDP-DG(18:2(9Z,12Z)/18:1(9Z)); CDP-DG(22:6(4Z,7Z,10Z,13Z,16Z,19Z)/18:2(9Z,12Z)); CL(18:2(9Z,12Z)/18:1(9Z)/22:6(4Z,7Z,10Z,13Z,16Z,19Z)/18:2(9Z,12Z)); Coenzyme A; Cytidine monophosphate; Cytidine triphosphate; Dihydroxyacetone phosphate; Glycerol 3-phosphate; Hydrogen Ion; LPA(18:2(9Z,12Z)/0:0); Linoleoyl-CoA; NAD; NADH; Oleoyl-CoA; PA(18:2(9Z,12Z)/18:1(9Z)); PG(18:2(9Z,12Z)/18:1(9Z)); PGP(18:2(9Z,12Z)/18:1(9Z)); Phosphate; Pyrophosphate; Water

## Reactions
1. NADH + Dihydroxyacetone phosphate + Hydrogen Ion => NAD + Glycerol 3-phosphate; catalysed by Glycerol-3-phosphate dehydrogenase [NAD(+)], cytoplasmic (Gpd1l)
2. Linoleoyl-CoA + Glycerol 3-phosphate => Coenzyme A + LPA(18:2(9Z,12Z)/0:0); catalysed by Glycerol-3-phosphate acyltransferase 2, mitochondrial (Gpat2)
3. Oleoyl-CoA + LPA(18:2(9Z,12Z)/0:0) => Coenzyme A + PA(18:2(9Z,12Z)/18:1(9Z)); catalysed by 1-acylglycerol-3-phosphate O-acyltransferase 1
4. Transport: PA(18:2(9Z,12Z)/18:1(9Z)) [Mitochondrial Outer Membrane] => PA(18:2(9Z,12Z)/18:1(9Z)) [Mitochondrial Inner Membrane]
5. Cytidine triphosphate + PA(18:2(9Z,12Z)/18:1(9Z)) => CDP-DG(18:2(9Z,12Z)/18:1(9Z)) + Pyrophosphate; catalysed by Phosphatidate cytidylyltransferase (Cds2); EC 2.7.7.41
6. CDP-DG(18:2(9Z,12Z)/18:1(9Z)) + Glycerol 3-phosphate => Cytidine monophosphate + PGP(18:2(9Z,12Z)/18:1(9Z)); catalysed by CDP-diacylglycerol--glycerol-3-phosphate 3-phosphatidyltransferase (Pgs1); EC 2.7.8.5
7. Water + PGP(18:2(9Z,12Z)/18:1(9Z)) => PG(18:2(9Z,12Z)/18:1(9Z)) + Phosphate; catalysed by Phosphatidylglycerophosphatase and protein-tyrosine phosphatase 1 (Ptpmt1)
8. PG(18:2(9Z,12Z)/18:1(9Z)) + CDP-DG(22:6(4Z,7Z,10Z,13Z,16Z,19Z)/18:2(9Z,12Z)) => Cytidine monophosphate + CL(18:2(9Z,12Z)/18:1(9Z)/22:6(4Z,7Z,10Z,13Z,16Z,19Z)/18:2(9Z,12Z)); catalysed by Cardiolipin synthase (CMP-forming) (Crls1)

## Linked pathways
Glycolysis via Dihydroxyacetone phosphate